Pyruvate metabolism in Legionella pneumophila subsp. pneumophila str. Philadelphia 1
Subsystem of KBase model GCF_000008485.1, a genome-scale metabolic model of Legionella pneumophila subsp. pneumophila str. Philadelphia 1. It holds 8 reactions and 9 genes.
The model file names no subsystems; reactions are grouped by the subsystem or pathway that their identifiers have in BiGG, VMH, KEGG or MetaCyc, so a group may be only a fragment of its pathway.

- Phosphate + Oxaloacetate + H+ <=> H2O + CO2 + Phosphoenolpyruvate in the cytosol. phosphate:oxaloacetate carboxy-lyase (adding phosphate;phosphoenolpyruvate-forming) (EC 4.1.1.31), encoded by lpg1607.
- H2O + NAD + L-Lactaldehyde <=> NADH + 2 H+ + L-Lactate in the cytosol. (S)-lactaldehyde:NAD+ oxidoreductase (EC 1.2.1.-, 1.2.1.21, 1.2.1.22), encoded by lpg1351.
- NAD + L-Malate => NADH + CO2 + Pyruvate in the cytosol. (S)-malate:NAD+ oxidoreductase (decarboxylating) (EC 1.1.1.38, 1.1.1.39), encoded by lpg2971 and lpg1280.
- H2O + ATP + Pyruvate => Phosphate + AMP + Phosphoenolpyruvate + 3 H+ in the cytosol. ATP:pyruvate,water phosphotransferase (EC 2.7.9.2), encoded by lpg0805.
- H2O + Acetylphosphate => Phosphate + Acetate + H+ in the cytosol. Acetyl phosphate phosphohydrolase (EC 3.6.1.7), encoded by lpg1886.
- NADP + L-Malate => NADPH + CO2 + Pyruvate in the cytosol. (S)-Malate:NADP+ oxidoreductase(oxaloacetate-decarboxylating) (EC 1.1.1.40), encoded by lpg0651.
- H2O + (R)-S-Lactoylglutathione => GSH + H+ + D-Lactate in the cytosol. (R)-S-Lactoylglutathione hydrolase (EC 3.1.2.6), encoded by lpg1295.
- (R)-S-Lactoylglutathione <=> GSH + 2-Oxopropanal in the cytosol. (R)-S-Lactoylglutathione methylglyoxal-lyase (isomerizing) (EC 4.4.1.5), encoded by lpg1882.